One subsystem of AGORA2 Salmonella enterica subsp enterica serovar Poona str 2010K 2244, a genome-scale metabolic model of Salmonella enterica subsp enterica serovar Poona str 2010K 2244, version 2.01: 3 reactions and 3 genes.

- p-Hydroxyphenylethanolamine ⇌ (4-hydroxyphenyl)acetaldehyde + Ammonium in the cytosol. Octopamine hydro-lyase (deaminating), encoded by L095_RS0111295 or WP_024155123.1.
- Flavin adenine dinucleotide oxidized + Water + trimethylamine → Flavin adenine dinucleotide reduced + proton + Trimethylamine N-oxide in the cytosol. NADH:trimethylamine-N-oxide oxidoreductase, irreversible, encoded by L095_RS0112445.
- 2 proton + Nicotinamide adenine dinucleotide - reduced + Trimethylamine N-oxide → Water + Nicotinamide adenine dinucleotide + trimethylamine in the cytosol. NADH:trimethylamine-N-oxide oxidorductase, irreversible, encoded by L095_RS0112445.

Subsystem: Primary amine metabolism